SRR22360839_bin.14 (ParkinsonLab/Chicken_microbiome): peptidoglycan recycling I
Organism: an organism or community that the file does not name
4 reactions and 4 genes.

1. Phosphoenolpyruvate:UDP-N-acetyl-D-glucosamine 1-carboxyvinyl-transferase (rxn00461_c0), EC 2.5.1.7
   UDP-N-acetylglucosamine + Phosphoenolpyruvate -> Phosphate + UDP-N-acetylglucosamine enolpyruvate  (cytosol)
   Genes: k141_132710_1465_2427 or k141_4480_1360_107

2. N-Acetyl-D-glucosamine-6-phosphate amidohydrolase (rxn01484_c0), EC 3.5.1.25, 3.5.1.80
   H2O + N-Acetyl-D-glucosamine 6-phosphate -> Acetate + D-Glucosamine phosphate  (cytosol)
   Genes: k141_4234_2557_1457

3. N-Acetyl-D-galactosamine 6-phosphate amidohydrolase (rxn03504_c0), EC 3.5.1.25, 3.5.1.80
   H2O + N-Acetyl-D-galactosamine 6-phosphate <-> Acetate + D-Galactosamine 6-phosphate  (cytosol)
   Genes: k141_4234_2557_1457

4. D-Glucosamine 1-phosphate 1,6-phosphomutase (rxn01485_c0), EC 5.4.2.10
   D-Glucosamine1-phosphate <-> D-Glucosamine phosphate  (cytosol)
   Genes: k141_59711_5_1081

Genes: k141_132710_1465_2427, k141_4480_1360_107, k141_4234_2557_1457, k141_59711_5_1081